1321820.5 (emmamglass/ProbioticsAndWomensHealth): Amino sugar and nucleotide sugar metabolism
Organism: Gemella bergeri ATCC 700627
15 reactions and 15 genes.
The model file names no subsystems; reactions are grouped by the subsystem or pathway that their identifiers have in BiGG, VMH, KEGG or MetaCyc, so a group may be only a fragment of its pathway.
The model names genes by KEGG entries, such as sor:SOR_0054. These are probably homologs, not this organism's own genes.

1. chitobiose N-acetylglucosaminohydrolase (rxn15005_c), EC 3.2.1.52
   Chitobiose + H2O ⇌ 2 N-Acetyl-beta-D-glucosamine  (cytosol)
   Genes: sor:SOR_0054 or abra:BN85314460

2. UDP-N-acetylmuramate:NADP+ oxidoreductase (rxn02285_c), EC 1.1.1.158, 1.3.1.98
   UDP-MurNAc + NADP ⇌ UDP-N-acetylglucosamine enolpyruvate + NADPH + H+  (cytosol)
   Genes: got:AXE85_03350

3. UDP-N-acetylmuramate:NADP+ oxidoreductase (rxn02284_c), EC 1.1.1.158, 1.3.1.98
   UDP-MurNAc + NAD ⇌ NADH + H+ + UDP-N-acetylglucosamine enolpyruvate  (cytosol)
   Genes: got:AXE85_03350

4. Protein-N(pai)-phosphohistidine:sugar N(pai)-phosphotransferase (rxn15746_c), EC 2.7.1.69
   N-Acetylmuramate + Protein N-pros-phosphohistidine ⇌ 2-acetamido-3-O-[(1R)-1-carboxylatoethyl]-2-deoxy-6-O-phosphonato-beta-D-glucopyranose + Protein histidine  (cytosol)
   Genes: got:AXE85_03275

5. rxn07474 (rxn07474_c), EC 2.6.1.87, 2.6.1.92
   UDP-L-Ara4O + L-Glutamate ⇌ UDP-L-Ara4N + 2-Oxoglutarate  (cytosol)
   Genes: ded:DHBDCA_p2675

6. N-Acetylneuraminate pyruvate-lyase (N-acetyl-D-mannosamine-forming) (rxn15267_c), EC 4.1.3.3
   5-acetamido-3,5-dideoxy-D-glycero-beta-D-galacto-non-2-ulopyranosonate ⇌ N-Acetyl-D-mannosamine + Pyruvate  (cytosol)
   Genes: got:AXE85_00550

7. N-Acetyl-D-glucosamine 6-phosphate 2-epimerase (rxn01506_c), EC 5.1.3.9
   N-Acetyl-D-glucosamine 6-phosphate ⇌ N-Acetylmannosamine 6-phosphate  (cytosol)
   Genes: got:AXE85_00575

8. N-Acetyl-D-glucosamine-6-phosphate amidohydrolase (rxn01484_c), EC 3.5.1.25
   H2O + N-Acetyl-D-glucosamine 6-phosphate ⇌ Acetate + D-Glucosamine phosphate  (cytosol)
   Genes: got:AXE85_00685

9. D-Glucosamine-6-Phosphate Aminohydrolase (Ketol Isomerizing) (rxn15061_c), EC 3.5.99.6
   D-Glucosamine phosphate + H2O ⇌ NH3 + 6-O-phosphonato-beta-D-fructofuranose  (cytosol)
   Genes: got:AXE85_00690 or gsa:FOC50_01900

10. Phosphoglucosamine Mutase (rxn32450_c), EC 5.4.2.10
   D-Glucosamine phosphate ⇌ D-Glucosamine1-phosphate  (cytosol)
   Genes: got:AXE85_07065

11. Glucosamine-1-Phosphate N-Acetyltransferase (rxn30020_c), EC 2.3.1.157
   Acetyl-CoA + D-Glucosamine1-phosphate → CoA + H+ + N-Acetyl-D-glucosamine1-phosphate  (cytosol)
   Genes: got:AXE85_07410

12. Udp-N-Acetylglucosamine Diphosphorylase (rxn30068_c), EC 2.7.7.23
   UTP + N-Acetyl-D-glucosamine1-phosphate ⇌ PPi + UDP-N-acetylglucosamine  (cytosol)
   Genes: got:AXE85_07410

13. Udp-N-Acetylglucosamine Hydro-Lyase (Inverting; Udp-2-Acetamido-2,6-Dideoxy-Beta-L-Arabino-Hexos-4-Ulose-Forming) (rxn16543_c), EC 4.2.1.115
   UDP-N-acetylglucosamine → UDP-2-acetamido-2,6-dideoxy-beta-L-arabino-4-hexulose + H2O  (cytosol)
   Genes: mib:UY43_C0001G0711

14. Phosphoenolpyruvate:Udp-N-Acetyl-D-Glucosamine 1-Carboxyvinyl-Transferase (rxn00461_c), EC 2.5.1.7
   UDP-N-acetylglucosamine + Phosphoenolpyruvate → UDP-N-acetylglucosamine enolpyruvate + Phosphate  (cytosol)
   Genes: got:AXE85_07990

15. Udp-4-Deoxy-4-Formamido-L-Arabinose:Undecaprenyl-Phosphate 4-Deoxy-4-Formamido-L-Arabinosyltransferase (rxn07476_c), EC 2.4.2.-, 2.7.8.30
   UDP-L-Ara4FN + H+ + Undecaprenylphosphate ⇌ Undecaprenyl phosphate alpha-L-Ara4FN + UDP  (cytosol)
   Genes: pnu:Pnuc_0433

Genes: got:AXE85_07410, sor:SOR_0054, abra:BN85314460, got:AXE85_03350, got:AXE85_00690, gsa:FOC50_01900, got:AXE85_07065, got:AXE85_03275, ded:DHBDCA_p2675, got:AXE85_00550, mib:UY43_C0001G0711, got:AXE85_00575, got:AXE85_00685, pnu:Pnuc_0433, got:AXE85_07990